1017.4 (emmamglass/Bacterial_Pathogens_GENRE_Database): Transport
Organism: Capnocytophaga gingivalis
46 reactions.
The model file names no subsystems; reactions are grouped by the subsystem or pathway that their identifiers have in BiGG, VMH, KEGG or MetaCyc, so a group may be only a fragment of its pathway.

1. electrogenic potassium:proton antiport (rxn41398_c)
   2 H+ [extracellular] + K+ [extracellular] <-> K+ [cytosol] + 2 H+ [cytosol]

2. L-Aspartate Oxidase (rxn13664_c)
   H2O [extracellular] + Sulfite [extracellular] + 2 Cytochrome c3+ [extracellular] <-> Sulfate [cytosol] + 3 H+ [cytosol] + 2 Cytochrome c2+ [cytosol]

3. cytochrome-c reductase (ubiquinol8: 4 protons translocated) (rxn13689_c), EC 1.10.2.2
   Ubiquinol-8 [extracellular] + 2 H+ [extracellular] + 2 Cytochrome c3+ [extracellular] <-> 4 H+ [cytosol] + 2 Cytochrome c2+ [cytosol] + Ubiquinone-8 [cytosol]

4. Transport of dethiobiotin, mitochondrial (rxn13121_c)
   Dethiobiotin [extracellular] <-> Dethiobiotin [cytosol]

5. sulfite transport via diffusion (extracellular to periplasm) (rxn09260_c)
   Sulfite [extracellular] <-> Sulfite [cytosol]

6. 2-Dehydropantoate mitochondrial transport (rxn09806_c)
   2-Dehydropantoate [extracellular] <-> 2-Dehydropantoate [cytosol]

7. Co(III) Reductase: S. oneidensis (rxn13679_c)
   methymenaquinol 7 [extracellular] + 2 Co3+ [extracellular] <-> methylmenaquinone 7 [cytosol] + 2 H+ [cytosol] + 2 Co2+ [cytosol]

8. cobalt (Co+2) transport out via proton antiport (periplasm) (rxn08240_c)
   H+ [extracellular] + Co2+ [extracellular] <-> H+ [cytosol] + Co2+ [cytosol]

9. Sulfite Reductase (methylmenaquinone) (rxn13746_c)
   Sulfite [extracellular] + 3 methymenaquinol 7 [extracellular] <-> 3 H2O [cytosol] + H2S [cytosol] + 3 methylmenaquinone 7 [cytosol]

10. Manganese oxide reductase (rxn13724_c)
   Manganese(IV) oxide [extracellular] + 2 H+ [extracellular] + methymenaquinol 7 [extracellular] <-> 2 H2O [cytosol] + Mn2+ [cytosol] + methylmenaquinone 7 [cytosol]

11. Abc-Type Manganese Permease Complex (rxn05149_c), EC 3.6.3.35, 3.A.1.15.-, 7.2.2.c
   Mn2+ [extracellular] + H2O [extracellular] + ATP [cytosol] <-> Mn2+ [cytosol] + ADP [cytosol] + Phosphate [cytosol] + H+ [cytosol]

12. Tetrathionate Reductase (rxn13752_c)
   Tetrathionate [extracellular] + methymenaquinol 7 [extracellular] <-> 2 H2S2O3 [cytosol] + methylmenaquinone 7 [cytosol]

13. Tetrathionate Reductase (rxn30534_c)
   Tetrathionate [extracellular] + Ubiquinol-8 [extracellular] <-> 2 H2S2O3 [cytosol] + Ubiquinone-8 [cytosol]

14. Light_rxn_2 (rxn31585_c)
   3 Phosphate [extracellular] + 3 ADP [cytosol] + 14 H+ [extracellular] <-> 3 H2O [cytosol] + 3 ATP [cytosol] + 11 H+ [cytosol]

15. Cotransport of L-histidine and H+ (rxn44825_c)
   2 L-Histidine [extracellular] + 2 H+ [extracellular] <-> 2 H+ [cytosol] + 2 L-Histidine [cytosol]

16. ATP-dependent permease AUS1 (rxn12863_c)
   Episterol [extracellular] <-> Episterol [cytosol]

17. calcium transport in/out via proton antiporter (rxn05514_c), EC 2.A.19.-.-
   Ca2+ [extracellular] + H+ [extracellular] <-> Ca2+ [cytosol] + H+ [cytosol]

18. 3Mop Reversible Trasport (rxn11317_c)
   3MOP [extracellular] <-> 3MOP [cytosol]

19. fatty acid peroxisomal transport (rxn09841_c)
   hexacosanoate [extracellular] <-> hexacosanoate [cytosol]

20. ADP:ATP exchange (rxn45866_c)
   Phosphate [extracellular] <-> ATP [cytosol] + ADP [cytosol] + Phosphate [cytosol]

21. magnesium (Mg+2) transport in/out via proton antiport (periplasm) (rxn08921_c)
   2 H+ [extracellular] + Mg [extracellular] <-> 2 H+ [cytosol] + Mg [cytosol]

22. rxn11318 (rxn11318_c)
   4MOP [extracellular] <-> 4MOP [cytosol]

23. Thiamine Diphosphate Transport (Plastidial Membrane) (rxn32561_c)
   TPP [extracellular] <-> TPP [cytosol]

24. - (rxn33818_c)
   CoproporphyrinogenIII [extracellular] <-> CoproporphyrinogenIII [cytosol]

25. Ferric Iron Updtake (Oxidizing), Plasma Membrane (rxn34424_c)
   O2 [extracellular] + 4 H+ [extracellular] + 4 Fe2+ [extracellular] <-> 2 H2O [cytosol] + 4 fe3 [cytosol]

26. Nonpolar-Amino-Acid-Transporting Atpase (rxn05168_c), EC 3.6.3.22
   L-Valine [extracellular] + H2O [extracellular] + ATP [cytosol] -> ADP [cytosol] + Phosphate [cytosol] + H+ [cytosol] + L-Valine [cytosol]

27. Cotransport of L-leucine and H+ (rxn46214_c)
   2 H+ [extracellular] + 2 L-Leucine [extracellular] <-> 2 H+ [cytosol] + 2 L-Leucine [cytosol]

28. Cotransport of L-cysteine and H+ (rxn47074_c)
   2 H+ [extracellular] + 2 L-Cysteine [extracellular] <-> 2 H+ [cytosol] + 2 L-Cysteine [cytosol]

29. L-threonine  via sodium symport (periplasm) (rxn09306_c)
   L-Threonine [extracellular] + Na+ [extracellular] <-> L-Threonine [cytosol] + Na+ [cytosol]

30. Cotransport of L-alanine and H+ (rxn47859_c)
   2 L-Alanine [extracellular] + 2 H+ [extracellular] <-> 2 L-Alanine [cytosol] + 2 H+ [cytosol]

31. L-lysine transport via diffusion (extracellular to periplasm) (rxn08856_c)
   L-Lysine [extracellular] <-> L-Lysine [cytosol]

32. Trans-Rxnbwi-115362.Ce.Maizeexp.Asn_Asn (rxn05220_c)
   L-Asparagine [extracellular] <-> L-Asparagine [cytosol]

33. Chloride/Proton Antiport (rxn08233_c)
   2 Cl- [extracellular] + H+ [extracellular] <-> H+ [cytosol] + 2 Cl- [cytosol]

34. Cotransport of L-methionine and H+ (rxn47471_c)
   2 L-Methionine [extracellular] + 2 H+ [extracellular] <-> 2 L-Methionine [cytosol] + 2 H+ [cytosol]

35. aspartate-glutamate peroxisomal shuttle (rxn09865_c)
   L-Glutamate [extracellular] + L-Aspartate [extracellular] <-> L-Glutamate [cytosol] + L-Aspartate [cytosol]

36. D-Glucose Transport Via Pep:Pyr Pts (rxn05226_c)
   D-Glucose [extracellular] + Phosphoenolpyruvate [cytosol] -> Pyruvate [cytosol] + D-glucose-6-phosphate [cytosol]

37. sodium independent glutamine/arginine exchange (rxn27379_c)
   L-Arginine [extracellular] + L-Glutamine [extracellular] <-> L-Arginine [cytosol] + L-Glutamine [cytosol]

38. Cotransport of L-phenylalanine and H+ (rxn40745_c)
   2 L-Phenylalanine [extracellular] + 2 H+ [extracellular] <-> 2 L-Phenylalanine [cytosol] + 2 H+ [cytosol]

39. L-Isoleucine Transport In Via Sodium Symport (rxn05241_c)
   L-Isoleucine [extracellular] + Na+ [extracellular] <-> L-Isoleucine [cytosol] + Na+ [cytosol]

40. Cotransport of L-glycine and H+ (rxn42058_c)
   2 Glycine [extracellular] + 2 H+ [extracellular] <-> 2 Glycine [cytosol] + 2 H+ [cytosol]

41. Trans-Rxnavi-26568.Ce (rxn05468_c)
   O2 [extracellular] <-> O2 [cytosol]

42. Urocanate transport via proton symport (rxn12604_c)
   Urocanate [extracellular] + H+ [extracellular] <-> H+ [cytosol] + Urocanate [cytosol]

43. Trans-Rxnbwi-115637.Ce.Maizeexp.Trp_Trp (rxn05663_c), EC 2.A.3.1.-
   L-Tryptophan [extracellular] + H+ [extracellular] <-> L-Tryptophan [cytosol] + H+ [cytosol]

44. Trans-Rxnbwi-115637.Ce.Maizeexp.Tyr_Tyr (rxn05301_c), EC 2.A.3.1.-
   L-Tyrosine [extracellular] + H+ [extracellular] <-> H+ [cytosol] + L-Tyrosine [cytosol]

45. L-proline transport via diffusion (extracellular to periplasm) (rxn09193_c)
   L-Proline [extracellular] <-> L-Proline [cytosol]

46. Cotransport of L-serine and H+ (rxn42988_c)
   2 L-Serine [extracellular] + 2 H+ [extracellular] <-> 2 L-Serine [cytosol] + 2 H+ [cytosol]